Purine metabolism - Streptococcus agalactiae SA20
KEGG pathway sags00230
Organism: Streptococcus agalactiae SA20 (Prokaryotes > Bacteria > Bacilli > Streptococcus)
Derived from the reference map by orthology, which does not show that the pathway is active here.
Class: Metabolism > Nucleotide metabolism

[De novo purine biosynthesis, PRPP + glutamine => IMP (module M00048, complete in this genome)]
(1) 5-Phospho-alpha-D-ribose 1-diphosphate + L-Glutamine => 5-Phosphoribosylamine. 5-Phosphoribosylamine + Diphosphate + L-Glutamate <=> L-Glutamine + 5-Phospho-alpha-D-ribose 1-diphosphate + H2O (R01072, EC 2.4.2.14). Catalysed by amidophosphoribosyltransferase: purF (SaSA20_0025).
(2) 5-Phosphoribosylamine => 5'-Phosphoribosylglycinamide. ATP + 5-Phosphoribosylamine + Glycine <=> ADP + Orthophosphate + 5'-Phosphoribosylglycinamide (R04144, EC 6.3.4.13). Catalysed by phosphoribosylamine---glycine ligase: purD (SaSA20_0042).
(3) 5'-Phosphoribosylglycinamide => 5'-Phosphoribosyl-N-formylglycinamide. 10-Formyltetrahydrofolate + 5'-Phosphoribosylglycinamide <=> Tetrahydrofolate + 5'-Phosphoribosyl-N-formylglycinamide (R04325, EC 2.1.2.2). Catalysed by phosphoribosylglycinamide formyltransferase 1: purN (SaSA20_0027).
(4) 5'-Phosphoribosyl-N-formylglycinamide => 2-(Formamido)-N1-(5'-phosphoribosyl)acetamidine. ATP + 5'-Phosphoribosyl-N-formylglycinamide + L-Glutamine + H2O <=> ADP + Orthophosphate + 2-(Formamido)-N1-(5'-phosphoribosyl)acetamidine + L-Glutamate (R04463, EC 6.3.5.3). Catalysed by phosphoribosylformylglycinamidine synthase: SaSA20_0024.
(5) 2-(Formamido)-N1-(5'-phosphoribosyl)acetamidine => Aminoimidazole ribotide. ATP + 2-(Formamido)-N1-(5'-phosphoribosyl)acetamidine <=> ADP + Orthophosphate + Aminoimidazole ribotide (R04208, EC 6.3.3.1). Catalysed by phosphoribosylformylglycinamidine cyclo-ligase: purM (SaSA20_0026).
(6) Aminoimidazole ribotide => 5-Carboxyamino-1-(5-phospho-D-ribosyl)imidazole. ATP + Aminoimidazole ribotide + HCO3- <=> ADP + Orthophosphate + 5-Carboxyamino-1-(5-phospho-D-ribosyl)imidazole (R07404, EC 6.3.4.18). Catalysed by 5-(carboxyamino)imidazole ribonucleotide synthase: purK (SaSA20_0044).
(7) 5-Carboxyamino-1-(5-phospho-D-ribosyl)imidazole <=> 1-(5-Phospho-D-ribosyl)-5-amino-4-imidazolecarboxylate (R07405, EC 5.4.99.18). Catalysed by 5-(carboxyamino)imidazole ribonucleotide mutase: purE (SaSA20_0043).
(8) 1-(5-Phospho-D-ribosyl)-5-amino-4-imidazolecarboxylate <=> 1-(5'-Phosphoribosyl)-5-amino-4-(N-succinocarboxamide)-imidazole. ATP + 1-(5-Phospho-D-ribosyl)-5-amino-4-imidazolecarboxylate + L-Aspartate <=> ADP + Orthophosphate + 1-(5'-Phosphoribosyl)-5-amino-4-(N-succinocarboxamide)-imidazole (R04591, EC 6.3.2.6). Catalysed by phosphoribosylaminoimidazole-succinocarboxamide synthase: purC (SaSA20_0023).
(9) 1-(5'-Phosphoribosyl)-5-amino-4-(N-succinocarboxamide)-imidazole <=> 1-(5'-Phosphoribosyl)-5-amino-4-imidazolecarboxamide. 1-(5'-Phosphoribosyl)-5-amino-4-(N-succinocarboxamide)-imidazole <=> Fumarate + 1-(5'-Phosphoribosyl)-5-amino-4-imidazolecarboxamide (R04559, EC 4.3.2.2). Catalysed by adenylosuccinate lyase: purB (SaSA20_0047).
(10) 1-(5'-Phosphoribosyl)-5-amino-4-imidazolecarboxamide => 1-(5'-Phosphoribosyl)-5-formamido-4-imidazolecarboxamide. 10-Formyltetrahydrofolate + 1-(5'-Phosphoribosyl)-5-amino-4-imidazolecarboxamide <=> Tetrahydrofolate + 1-(5'-Phosphoribosyl)-5-formamido-4-imidazolecarboxamide (R04560, EC 2.1.2.3). Catalysed by phosphoribosylaminoimidazolecarboxamide formyltransferase / IMP cyclohydrolase: purH (SaSA20_0029).
(11) 1-(5'-Phosphoribosyl)-5-formamido-4-imidazolecarboxamide <=> IMP. IMP + H2O <=> 1-(5'-Phosphoribosyl)-5-formamido-4-imidazolecarboxamide (R01127, EC 3.5.4.10). Catalysed by phosphoribosylaminoimidazolecarboxamide formyltransferase / IMP cyclohydrolase: purH.

[Guanine ribonucleotide biosynthesis, IMP => GDP,GTP (module M00050, complete in this genome)]
(1) IMP => Xanthosine 5'-phosphate. IMP + NAD+ + H2O <=> Xanthosine 5'-phosphate + NADH + H+ (R01130, EC 1.1.1.205). Catalysed by IMP dehydrogenase: guaB (SaSA20_1756).
(2) Xanthosine 5'-phosphate => GMP. ATP + Xanthosine 5'-phosphate + Ammonia <=> AMP + Diphosphate + GMP (R01230, EC 6.3.5.2). Catalysed by GMP synthase (glutamine-hydrolysing): guaA (SaSA20_0812). Alternatively: ATP + Xanthosine 5'-phosphate + L-Glutamine + H2O <=> AMP + Diphosphate + GMP + L-Glutamate (R01231, EC 6.3.5.2). Catalysed by GMP synthase (glutamine-hydrolysing): guaA.
(3) GMP <=> GDP. ATP + GMP <=> ADP + GDP (R00332, EC 2.7.4.8). Catalysed by guanylate kinase: gmk (SaSA20_0284).
(4) GDP <=> GTP. ATP + GDP <=> ADP + GTP (R00330, EC 2.7.4.6). Catalysed by nucleoside-diphosphate kinase: ndk (SaSA20_0774).

[Adenine ribonucleotide biosynthesis, IMP => ADP,ATP (module M00049, complete in this genome)]
(1) IMP => N6-(1,2-Dicarboxyethyl)-AMP. GTP + IMP + L-Aspartate <=> GDP + Orthophosphate + N6-(1,2-Dicarboxyethyl)-AMP (R01135, EC 6.3.4.4). Catalysed by adenylosuccinate synthase: purA (SaSA20_1526).
(2) N6-(1,2-Dicarboxyethyl)-AMP => AMP. N6-(1,2-Dicarboxyethyl)-AMP <=> Fumarate + AMP (R01083, EC 4.3.2.2). Catalysed by adenylosuccinate lyase: purB.
(3) AMP <=> ADP. ATP + AMP <=> 2 ADP (R00127, EC 2.7.4.3). Catalysed by adenylate kinase: adk (SaSA20_0078).
(4) ADP <=> ATP. ATP + NDP <=> ADP + Nucleoside triphosphate (R00331, EC 2.7.4.6). Catalysed by nucleoside-diphosphate kinase: ndk.

[Deoxyribonucleotide biosynthesis, ADP/GDP/CDP/UDP => dATP/dGTP/dCTP/dUTP (module M00053, complete in this genome)]
(1) ADP => dADP. dADP + Thioredoxin disulfide + H2O <=> Thioredoxin + ADP (R02017, EC 1.17.4.1). Catalysed by ribonucleoside-diphosphate reductase alpha chain: SaSA20_0693, SaSA20_0386; ribonucleoside-diphosphate reductase beta chain: SaSA20_0692, SaSA20_0384.
(2) dADP <=> dATP. ATP + dADP <=> ADP + dATP (R01137, EC 2.7.4.6). Catalysed by nucleoside-diphosphate kinase: ndk.
(3) New starting compound: GDP => dGDP. dGDP + Thioredoxin disulfide + H2O <=> GDP + Thioredoxin (R02019, EC 1.17.4.1). Catalysed by ribonucleoside-diphosphate reductase alpha chain: SaSA20_0693, SaSA20_0386; ribonucleoside-diphosphate reductase beta chain: SaSA20_0692, SaSA20_0384.
(4) dGDP <=> dGTP. ATP + dGDP <=> ADP + dGTP (R01857, EC 2.7.4.6). Catalysed by nucleoside-diphosphate kinase: ndk.
(5) New starting compound: CDP => dCDP. dCDP + Thioredoxin disulfide + H2O <=> Thioredoxin + CDP (R02024, EC 1.17.4.1). Catalysed by ribonucleoside-diphosphate reductase alpha chain: SaSA20_0693, SaSA20_0386; ribonucleoside-diphosphate reductase beta chain: SaSA20_0692, SaSA20_0384.
(6) dCDP => dCTP. ATP + dCDP <=> ADP + dCTP (R02326, EC 2.7.4.6). Catalysed by nucleoside-diphosphate kinase: ndk.
(7) New starting compound: UDP => dUDP. dUDP + Thioredoxin disulfide + H2O <=> Thioredoxin + UDP (R02018, EC 1.17.4.1). Catalysed by ribonucleoside-diphosphate reductase alpha chain: SaSA20_0693, SaSA20_0386; ribonucleoside-diphosphate reductase beta chain: SaSA20_0692, SaSA20_0384.
(8) dUDP => dUTP. ATP + dUDP <=> ADP + dUTP (R02331, EC 2.7.4.6). Catalysed by nucleoside-diphosphate kinase: ndk.

[Further reactions]
Adenosine => Inosine. Adenosine + H2O <=> Inosine + Ammonia (R01560, EC 3.5.4.4). Catalysed by adenosine deaminase: add (SaSA20_0522).
D-Ribose 5-phosphate => 5-Phospho-alpha-D-ribose 1-diphosphate. ATP + D-Ribose 5-phosphate <=> AMP + 5-Phospho-alpha-D-ribose 1-diphosphate (R01049, EC 2.7.6.1). Catalysed by ribose-phosphate pyrophosphokinase: prs (SaSA20_0017), prs2 (SaSA20_0916).
1-(5'-Phosphoribosyl)-5-amino-4-imidazolecarboxamide <=> 5-Amino-4-imidazolecarboxyamide. 1-(5'-Phosphoribosyl)-5-amino-4-imidazolecarboxamide + Diphosphate <=> 5-Amino-4-imidazolecarboxyamide + 5-Phospho-alpha-D-ribose 1-diphosphate (R04378, EC 2.4.2.7). Catalysed by adenine phosphoribosyltransferase: apt (SaSA20_1024).
Hypoxanthine => IMP. IMP + Diphosphate <=> Hypoxanthine + 5-Phospho-alpha-D-ribose 1-diphosphate (R01132, EC 2.4.2.8). Catalysed by hypoxanthine phosphoribosyltransferase: SaSA20_0014.
dAMP <=> dADP. ATP + dAMP <=> ADP + dADP (R01547, EC 2.7.4.3). Catalysed by adenylate kinase: adk.
Deoxyadenosine => Deoxyinosine. Deoxyadenosine + H2O <=> Deoxyinosine + Ammonia (R02556, EC 3.5.4.4). Catalysed by adenosine deaminase: add.
AMP <=> Adenine. AMP + Diphosphate <=> Adenine + 5-Phospho-alpha-D-ribose 1-diphosphate (R00190, EC 2.4.2.7). Catalysed by adenine phosphoribosyltransferase: apt.
Xanthine => Xanthosine 5'-phosphate. Xanthosine 5'-phosphate + Diphosphate <=> Xanthine + 5-Phospho-alpha-D-ribose 1-diphosphate (R02142, EC 2.4.2.22, 2.4.2.8). Catalysed by hypoxanthine phosphoribosyltransferase: SaSA20_0014; xanthine phosphoribosyltransferase: xpt (SaSA20_0906).
Carbamoyl phosphate => HCO3- + Ammonia. ATP + Ammonia + HCO3- <=> ADP + Carbamoyl phosphate + H2O (R00150, EC 2.7.2.2). Catalysed by carbamate kinase: arcC (SaSA20_1764), SaSA20_1722.
ATP => dATP. ATP + Formate <=> dATP + CO2 + H2O (R11634, EC 1.1.98.6). Catalysed by ribonucleoside-triphosphate reductase (formate): nrdD (SaSA20_1697).
GMP => IMP. IMP + Ammonia + NADP+ <=> GMP + NADPH + H+ (R01134, EC 1.7.1.7). Catalysed by GMP reductase: guaC (SaSA20_0907).
Guanine => GMP. GMP + Diphosphate <=> Guanine + 5-Phospho-alpha-D-ribose 1-diphosphate (R01229, EC 2.4.2.22, 2.4.2.8). Catalysed by hypoxanthine phosphoribosyltransferase: SaSA20_0014; xanthine phosphoribosyltransferase: xpt.
dGTP => dGMP. dGTP + H2O <=> dGMP + Diphosphate (R01855, EC 3.6.1.-). Catalysed by XTP/dITP diphosphohydrolase: SaSA20_1317.
dGMP <=> dGDP. ATP + dGMP <=> ADP + dGDP (R02090, EC 2.7.4.8). Catalysed by guanylate kinase: gmk.
N6-Succino-2-amino-2'-deoxyadenylate => dZMP. N6-Succino-2-amino-2'-deoxyadenylate <=> dZMP + Fumarate (R12851, EC 4.3.2.2). Catalysed by adenylosuccinate lyase: purB.
dZMP => dZDP. dZMP + ATP <=> dZDP + ADP (R12852, EC 2.7.4.8). Catalysed by guanylate kinase: gmk.
dZDP => dZTP. dZDP + ATP <=> dZTP + ADP (R12853, EC 2.7.4.6). Catalysed by nucleoside-diphosphate kinase: ndk.
GTP => Guanosine 3'-diphosphate 5'-triphosphate. ATP + GTP <=> AMP + Guanosine 3'-diphosphate 5'-triphosphate (R00429, EC 2.7.6.5). Catalysed by GTP diphosphokinase / guanosine-3',5'-bis(diphosphate) 3'-diphosphatase: SaSA20_1596; GTP pyrophosphokinase: SaSA20_0914, SaSA20_1074.
Guanosine 3',5'-bis(diphosphate) <=> GDP. Guanosine 3',5'-bis(diphosphate) + H2O <=> GDP + Diphosphate (R00336, EC 3.1.7.2). Catalysed by GTP diphosphokinase / guanosine-3',5'-bis(diphosphate) 3'-diphosphatase: SaSA20_1596.
GTP => dGTP. GTP + Formate <=> dGTP + CO2 + H2O (R11633, EC 1.1.98.6). Catalysed by ribonucleoside-triphosphate reductase (formate): nrdD.
IDP <=> ITP. ATP + IDP <=> ADP + ITP (R00722, EC 2.7.4.6). Catalysed by nucleoside-diphosphate kinase: ndk.
ITP => IMP. ITP + H2O <=> IMP + Diphosphate (R00720, EC 3.6.1.66). Catalysed by XTP/dITP diphosphohydrolase: SaSA20_1317.
ADP-ribose => D-Ribose 5-phosphate. ADP-ribose + H2O <=> AMP + D-Ribose 5-phosphate (R01054, EC 3.6.1.13, 3.6.1.-). Catalysed by ADP-ribose diphosphatase: SaSA20_1263.
alpha-D-Ribose 1-phosphate <=> D-Ribose 5-phosphate (R01057, EC 5.4.2.2, 5.4.2.7). Catalysed by phosphoglucomutase: pgmA (SaSA20_0890), SaSA20_0478; phosphopentomutase: deoB1 (SaSA20_1001), deoB (SaSA20_1680).
XTP => Xanthosine 5'-phosphate. XTP + H2O <=> Xanthosine 5'-phosphate + Diphosphate (R02720, EC 3.6.1.66). Catalysed by XTP/dITP diphosphohydrolase: SaSA20_1317.
dIDP <=> dITP. ATP + dIDP <=> ADP + dITP (R03530, EC 2.7.4.6). Catalysed by nucleoside-diphosphate kinase: ndk.
dITP => 2'-Deoxyinosine 5'-phosphate. dITP + H2O <=> 2'-Deoxyinosine 5'-phosphate + Diphosphate (R03531, EC 3.6.1.66). Catalysed by XTP/dITP diphosphohydrolase: SaSA20_1317.

[Modules complete in this genome]
De novo purine biosynthesis, PRPP + glutamine => IMP (M00048)
Adenine ribonucleotide biosynthesis, IMP => ADP,ATP (M00049)
Guanine ribonucleotide biosynthesis, IMP => GDP,GTP (M00050)
Deoxyribonucleotide biosynthesis, ADP/GDP/CDP/UDP => dATP/dGTP/dCTP/dUTP (M00053)
PRPP biosynthesis, ribose-5P => PRPP (M00005)
